Fructose and mannose metabolism in an organism or community that the file does not name
Subsystem of CBE_2026 (Harry-Pollitt/cbe_draft_gem), a genome-scale metabolic model of an organism or community that the file does not name. It holds 3 reactions and 4 genes.
The model file names no subsystems; reactions are grouped by the subsystem or pathway that their identifiers have in BiGG, VMH, KEGG or MetaCyc, so a group may be only a fragment of its pathway.

- Alpha D-glucose => D-Fructose in the cytosol. DGAK, encoded by LKBDOH_01558.
- D-Fructose 1-phosphate <=> Dihydroxyacetone phosphate + D-Glyceraldehyde in the cytosol. D Fructose 1 phosphate D glyceraldehyde 3 phosphate lyase (EC 4.1.2.13), encoded by LKBDOH_01291 or LKBDOH_01557.
- Nicotinamide adenine dinucleotide + D-Sorbitol => D-Fructose + H+ + Nicotinamide adenine dinucleotide - reduced in the cytosol. D sorbitol dehydrogenase  D fructose producing (EC 1.1.1.138, 1.1.1.15, 2.7.1.59, 1.1.1.9, 1.1.99.11, 4.1.3.3, 1.14.13.50, 1.1.1.124, 5.1.3.8, 4.2.1.66, 2.5.1.18, 1.1.1.12, 1.1.1.67, 3.2.1.14, 3.2.1.165, 1.1.1.14), encoded by LKBDOH_03278.

Genes: LKBDOH_01558, LKBDOH_01291, LKBDOH_01557, LKBDOH_03278